Cysteine and methionine metabolism in Lactobacillus fermentum (strain CECT 5716)
Subsystem of Path2Models BMID000000142065, a genome-scale metabolic model of Lactobacillus fermentum (strain CECT 5716). It holds 18 reactions and 16 genes.
The model assigns no subsystems; reactions are grouped by the KEGG pathway of their KEGG reaction, so a group may be only a fragment of its pathway. Arrows are two-way because the pipeline did not curate directions.

1. ATP:L-aspartate 4-phosphotransferase, EC 2.7.2.4
   ATP + L-aspartate(1-) ⇌ 4-phosphonato-L-aspartic acid(2-) + ADP  (intracellular)
   Genes: LC40_0559

2. L-Aspartate-4-semialdehyde:NADP+ oxidoreductase (phosphorylating), EC 1.2.1.11
   H(+) + 4-phosphonato-L-aspartic acid(2-) + NADPH ⇌ L-aspartate 4-semialdehyde + NADP(+) + phosphate  (intracellular)
   Genes: LC40_0564

3. L-Homoserine:NAD+ oxidoreductase, EC 1.1.1.3
   H(+) + NADH(2-) + L-aspartate 4-semialdehyde ⇌ L-homoserine zwitterion + NAD(+)  (intracellular)
   Genes: LC40_0745

4. L-homoserine:NADP+ oxidoreductase, EC 1.1.1.3
   H(+) + L-aspartate 4-semialdehyde + NADPH ⇌ L-homoserine zwitterion + NADP(+)  (intracellular)
   Genes: LC40_0745

5. Succinyl-CoA:L-homoserine O-succinyltransferase, EC 2.3.1.46
   CoA + O-succinyl-L-homoserinate(1-) ⇌ L-homoserine zwitterion + succinyl-CoA(5-)  (intracellular)
   Genes: LC40_0243 or LC40_0542

6. 3-Mercaptolactate:NAD+ oxidoreductase, EC 1.1.1.27
   H(+) + NADH(2-) + 3-mercaptopyruvate ⇌ NAD(+) + 3-Mercaptolactate  (intracellular)
   Genes: LC40_0246 or LC40_0532

7. L-cystathionine L-homocysteine-lyase (deaminating; pyruvate-forming), EC 4.4.1.8
   H2O + L-cystathionine dizwitterion ⇌ homocysteine zwitterion + NH4(+) + pyruvate  (intracellular)
   Genes: LC40_0535 or LC40_0617 or LC40_0632

8. S-Adenosyl-L-methionine:L-homocysteine S-methyltransferase, EC 2.1.1.-, 2.1.1.10
   H(+) + S-adenosyl-L-homocysteine + L-methionine zwitterion ⇌ homocysteine zwitterion + S-adenosyl-L-methionine  (intracellular)
   Genes: LC40_0544

9. ATP:L-methionine S-adenosyltransferase, EC 2.5.1.6
   H2O + ATP + L-methionine zwitterion ⇌ diphosphate(3-) + S-adenosyl-L-methionine + phosphate  (intracellular)
   Genes: LC40_0861

10. S-(5-deoxy-D-ribos-5-yl)-L-homocysteine homocysteine-lyase [(4S)-4,5-dihydroxypentan-2,3-dione-forming], EC 4.4.1.21
   homocysteine zwitterion + (S)-4,5-dihydroxypentane-2,3-dione ⇌ S-(5-deoxy-D-ribos-5-yl)-L-homocysteine zwitterion  (intracellular)
   Genes: LC40_1013

11. 5-Methyltetrahydrofolate:L-homocysteine S-methyltransferase, EC 2.1.1.13, 2.1.1.14
   L-methionine zwitterion + (6S)-5,6,7,8-tetrahydrofolate ⇌ homocysteine zwitterion + 5-methyltetrahydrofolate(2-)  (intracellular)
   Genes: LC40_0544

12. Trimethylaminoacetate:L-homosysteine S-methyltransferase, EC 2.1.1.5
   homocysteine zwitterion + betaine ⇌ N,N-dimethylglycine zwitterion + L-methionine zwitterion  (intracellular)
   Genes: LC40_0544

13. R07396, EC 2.6.1.2, 2.6.1.42, 2.6.1.5, 2.6.1.57, 2.6.1.6, 2.6.1.73
   4-methylthio-2-oxobutanoate + L-glutamate ⇌ 2-oxoglutarate + L-methionine zwitterion  (intracellular)
   Genes: LC40_0239

14. L-Methionine:oxygen oxidoreductase (deaminating), EC 1.4.3.2
   H2O + dioxygen + L-methionine zwitterion ⇌ NH4(+) + hydrogen peroxide + 4-methylthio-2-oxobutanoate  (intracellular)
   Genes: LC40_0239

15. L-Cystine L-Cysteine-lyase (deaminating), EC 4.4.1.1, 4.4.1.8
   H2O + L-cystine zwitterion ⇌ NH4(+) + pyruvate + 3-disulfanyl-L-alanine zwitterion  (intracellular)
   Genes: LC40_0535 or LC40_0617 or LC40_0632

16. L-Cysteine hydrogen-sulfide-lyase (deaminating; pyruvate-forming), EC 4.1.99.1, 4.4.1.1, 4.4.1.8
   H2O + L-cysteine zwitterion ⇌ H(+) + NH4(+) + pyruvate + hydrogen sulfide  (intracellular)
   Genes: LC40_0535 or LC40_0617 or LC40_0632

17. O3-acetyl-L-serine:hydrogen-sulfide 2-amino-2-carboxyethyltransferase, EC 2.5.1.47, 2.5.1.49, 2.5.1.65, 4.2.99.8
   acetate + L-cysteine zwitterion ⇌ O-acetyl-L-serine zwitterion + hydrogen sulfide  (intracellular)
   Genes: LC40_0244 or LC40_0633

18. 5-Methyltetrahydropteroyltri-L-glutamate:L-homocysteine S-methyltransferase, EC 2.1.1.14
   homocysteine zwitterion + 5-methyltetrahydropteroyltri-L-glutamate(4-) ⇌ tetrahydropteroyltri-L-glutamate(4-) + L-methionine zwitterion  (intracellular)
   Genes: LC40_0544